Fatty acid elongation in Syntrophus aciditrophicus (strain SB)
Subsystem of Path2Models BMID000000140241, a genome-scale metabolic model of Syntrophus aciditrophicus (strain SB). It holds 9 reactions and 10 genes.
The model assigns no subsystems; reactions are grouped by the KEGG pathway of their KEGG reaction, so a group may be only a fragment of its pathway. Arrows are two-way because the pipeline did not curate directions.

1. butanoyl-CoA:acetyl-CoA C-butanoyltransferase (MNXR343_i), EC 2.3.1.155, 2.3.1.16, 2.3.1.9
   CoA + 3-oxohexanoyl-CoA <-> acetyl-CoA(4-) + butanoyl-CoA  (intracellular)
   Genes: SYN_01681 or SYN_02642
   KEGG R01177

2. hexadecanoyl-CoA:NADP+ trans-2-oxidoreductase (MNXR14765_i), EC 1.3.1.38, 1.3.1.8
   H(+) + (E)-hexadec-2-enoyl-CoA + NADPH <-> NADP(+) + palmitoyl-CoA  (intracellular)
   Genes: SYN_02128 or SYN_02586
   KEGG R01278

3. trans-Tetradec-2-enoyl-CoA reductase (MNXR15513_i), EC 1.3.1.38, 1.3.1.8
   H(+) + NADPH + trans-tetradec-2-enoyl-CoA <-> myristoyl-CoA(4-) + NADP(+)  (intracellular)
   Genes: SYN_02128 or SYN_02586
   KEGG R03989

4. trans-Dodec-2-enoyl-CoA reductase (MNXR15466_i), EC 1.3.1.38, 1.3.1.8
   H(+) + NADPH + trans-dodec-2-enoyl-CoA(4-) <-> lauroyl-CoA(4-) + NADP(+)  (intracellular)
   Genes: SYN_02128 or SYN_02586
   KEGG R03856

5. trans-Dec-2-enoyl-CoA reductase (MNXR15771_i), EC 1.3.1.38, 1.3.1.8
   H(+) + trans-dec-2-enoyl-CoA + NADPH <-> decanoyl-CoA + NADP(+)  (intracellular)
   Genes: SYN_02128 or SYN_02586
   KEGG R04753

6. trans-Oct-2-enoyl-CoA reductase (MNXR11079_i), EC 1.3.1.38, 1.3.1.8
   H(+) + NADPH + trans-oct-2-enoyl-CoA <-> octanoyl-CoA(4-) + NADP(+)  (intracellular)
   Genes: SYN_02128 or SYN_02586
   KEGG R03776

7. trans-Hex-2-enoyl-CoA reductase (MNXR11078_i), EC 1.3.1.38, 1.3.1.8
   H(+) + NADPH + trans-hex-2-enoyl-CoA <-> NADP(+) + hexanoyl-CoA  (intracellular)
   Genes: SYN_02128 or SYN_02586
   KEGG R06985

8. Palmitoyl-CoA hydrolase (MNXR1988_i), EC 3.1.2.2, 3.1.2.22
   H2O + palmitoyl-CoA <-> H(+) + palmitate + CoA  (intracellular)
   Genes: SYN_02640 or SYN_02643 or SYN_03128
   KEGG R01274

9. (S)-Hydroxydecanoyl-CoA hydro-lyase (MNXR1868_i), EC 4.2.1.17, 4.2.1.74
   H2O + trans-dec-2-enoyl-CoA <-> (S)-3-hydroxydecanoyl-CoA  (intracellular)
   Genes: MetaCyc_GHXT_1961_MONOMER or MetaCyc_GHXT_3075_MONOMER or MetaCyc_GHXT_3076_MONOMER
   KEGG R04744

Genes: SYN_01681, SYN_02642, SYN_02128, SYN_02586, SYN_02640, SYN_02643, SYN_03128, MetaCyc_GHXT_1961_MONOMER, MetaCyc_GHXT_3075_MONOMER, MetaCyc_GHXT_3076_MONOMER